Transport, periplasmatic in Corynebacterium glutamicum ATCC 13032
Subsystem of iCW773_gpr_uniprot (tibbdc/ecCGL1), a genome-scale metabolic model of Corynebacterium glutamicum ATCC 13032. It holds 8 reactions and 2 genes.
The model file names no subsystems; reactions are grouped by the subsystem or pathway that their identifiers have in BiGG, VMH, KEGG or MetaCyc, so a group may be only a fragment of its pathway.

1. L-aspartate transport in via proton symport  reversible (ASPt2rpp)
   L-Aspartate [extracellular space] + H+ [extracellular space] -> L-Aspartate [cytosol] + H+ [cytosol]

2. cytidine transport in via proton symport, reversible (CYTDt2rpp)
   Cytidine [extracellular space] + H+ [extracellular space] <-> Cytidine [cytosol] + H+ [cytosol]

3. L-gln reversible transport via proton symport (GLNt2rpp)
   L-Glutamine [extracellular space] + H+ [extracellular space] <-> L-Glutamine [cytosol] + H+ [cytosol]

4. L-met reversible transport via proton symport (METt2rpp)
   H+ [extracellular space] + L-Methionine [extracellular space] <-> H+ [cytosol] + L-Methionine [cytosol]

5. thymidine transport in via proton symport, reversible (THMDt2rpp)
   H+ [extracellular space] + Thymidine [extracellular space] <-> H+ [cytosol] + Thymidine [cytosol]

6. trehalose transport via ABC system (TREabcpp)
   ATP [cytosol] + H2O [cytosol] + Trehalose [extracellular space] -> ADP [cytosol] + H+ [cytosol] + Phosphate [cytosol] + Trehalose [cytosol]

7. uracil transport in via proton symport, reversible (URAt2rpp)
   H+ [extracellular space] + Uracil [extracellular space] <-> H+ [cytosol] + Uracil [cytosol]
   Genes: Cgl0824 or Cgl2358

8. uridine transport in via proton symport, reversible (URIt2rpp)
   H+ [extracellular space] + Uridine [extracellular space] <-> H+ [cytosol] + Uridine [cytosol]

Genes: Cgl0824, Cgl2358